One subsystem of S94_minglc_871_04-11-2021 (andreas-wagner-uzh/community-assembly-2022), a genome-scale metabolic model of an organism or community that the file does not name: 15 reactions.
The model file names no subsystems; reactions are grouped by the subsystem or pathway that their identifiers have in BiGG, VMH, KEGG or MetaCyc, so a group may be only a fragment of its pathway.

- H2O + gsn → rib-D + gua in the cytosol. Guanosine ribohydrolase, no gene assigned.
- Phosphate + gsn ⇌ gua + Ribose 1-phosphate in the cytosol. guanosine:orthophosphate ribosyltransferase, no gene assigned.
- H2O + Imidazolone → Formiminoglycine in the cytosol. rxn02827, no gene assigned.
- H2O + adn ⇌ NH3 + ins in the cytosol. Adenosine aminohydrolase, no gene assigned.
- H2O + dad-2 ⇌ NH3 + Deoxyinosine in the cytosol. Deoxyadenosine aminohydrolase, no gene assigned.
- H2O + AppppA → ATP + AMP in the cytosol. P1,P4-Bis(5'-adenosyl) tetraphosphate nucleotidohydrolase, no gene assigned.
- H2O + Adenine → NH3 + HYXN in the cytosol. Adenine aminohydrolase, no gene assigned.
- ATP + NH3 + xmp → PPi + AMP + GMP in the cytosol. Xanthosine-5'-phosphate:ammonia ligase (AMP-forming), no gene assigned.
- NADPH + H+ + GMP → NADP + NH3 + imp in the cytosol. NADH:guanosine-5'-phosphate oxidoreductase(deaminating), no gene assigned.
- GTP + GMP → H2O + gp4g in the cytosol. P1,P4-Bis(5'-nucleosyl)-tetraphosphate nucleotidohydrolase, no gene assigned.
- Pyruvate + dATP ⇌ Phosphoenolpyruvate + dadp in the cytosol. dATP:pyruvate O2-phosphotransferase, no gene assigned.
- 5aizc ⇌ CO2 + air in the cytosol. 1-(5-Phospho-D-ribosyl)-5-amino-4-imidazolecarboxylate carboxy-lyase, no gene assigned.
- H2O + alltt → CO2 + NH3 + Ureidoglycine in the cytosol. allantoate amidinohydrolase (decarboxylating), no gene assigned.
- H2O + Ureidoglycine → NH3 + urdglyc in the cytosol. Ureidoglycine aminohydrolase, no gene assigned.
- NADP + urdglyc → NADPH + H+ + oxur in the cytosol. (S)-Ureidoglycolate:NADP+ oxidoreductase, no gene assigned.

Subsystem: Purine metabolism